# Propanoate metabolism - Xylella fastidiosa M23
KEGG pathway xfn00640
Organism: Xylella fastidiosa M23 (Prokaryotes > Bacteria > other Gammaproteobacteria > Xylella)
Projected from a reference pathway through KEGG orthologs, so not all of it need apply to this organism.
Class: Metabolism > Carbohydrate metabolism

[Reactions]
  2-Methylcitrate => 2-Methyl-trans-aconitate. 2-Methylcitrate <=> 2-Methyl-trans-aconitate + H2O (R11263, EC 4.2.1.117). Catalysed by 2-methylcitrate dehydratase (2-methyl-trans-aconitate forming): XfasM23_0533, XfasM23_0534.
  2-Methyl-trans-aconitate <=> (Z)-But-2-ene-1,2,3-tricarboxylate (R11264, EC 5.3.3.-). Catalysed by 2-methylaconitate isomerase: XfasM23_0535.
  (Z)-But-2-ene-1,2,3-tricarboxylate <=> (2S,3R)-3-Hydroxybutane-1,2,3-tricarboxylate. (2S,3R)-3-Hydroxybutane-1,2,3-tricarboxylate <=> (Z)-But-2-ene-1,2,3-tricarboxylate + H2O (R04425, EC 4.2.1.99). Catalysed by aconitate hydratase 2 / 2-methylisocitrate dehydratase: XfasM23_0227; aconitate hydratase A / 2-methylisocitrate dehydratase: XfasM23_0224.
  (2S,3R)-3-Hydroxybutane-1,2,3-tricarboxylate <=> Succinate. (2S,3R)-3-Hydroxybutane-1,2,3-tricarboxylate <=> Pyruvate + Succinate (R00409, EC 4.1.3.30). Catalysed by methylisocitrate lyase: XfasM23_0506.
  Propanoyl-CoA <=> Propionyladenylate. Propionyladenylate + CoA <=> AMP + Propanoyl-CoA (R00926, EC 6.2.1.1). Catalysed by acetyl-CoA synthetase: XfasM23_1381.
  Propionyladenylate <=> Propanoate. ATP + Propanoate <=> Diphosphate + Propionyladenylate (R01354, EC 6.2.1.1). Catalysed by acetyl-CoA synthetase: XfasM23_1381.
  Enzyme N6-(dihydrolipoyl)lysine => Enzyme N6-(lipoyl)lysine. Enzyme N6-(dihydrolipoyl)lysine + NAD+ <=> Enzyme N6-(lipoyl)lysine + NADH + H+ (R07618, EC 1.8.1.4). Catalysed by dihydrolipoyl dehydrogenase: XfasM23_0800, XfasM23_1911.
  Propenoyl-CoA => Propanoyl-CoA. Propanoyl-CoA + NADP+ <=> Propenoyl-CoA + NADPH + H+ (R00919, EC 1.3.1.-). Catalysed by acrylyl-CoA reductase (NADPH): XfasM23_1723.
  Acetyl-CoA => Malonyl-CoA. ATP + Acetyl-CoA + HCO3- <=> ADP + Orthophosphate + Malonyl-CoA (R00742, EC 6.4.1.2). Catalysed by acetyl-CoA carboxylase, biotin carboxylase subunit: XfasM23_0034; acetyl-CoA carboxylase carboxyl transferase subunit alpha: XfasM23_0152; acetyl-CoA carboxylase carboxyl transferase subunit beta: XfasM23_0720; acetyl-CoA carboxylase biotin carboxyl carrier protein: XfasM23_0033.
  Succinate <=> Succinyl-CoA. ATP + Succinate + CoA <=> ADP + Orthophosphate + Succinyl-CoA (R00405, EC 6.2.1.5). Catalysed by succinyl-CoA synthetase alpha subunit: XfasM23_2038; succinyl-CoA synthetase beta subunit: XfasM23_2037.
